AGORA2 Enterococcus faecium UAA210: Transport, extracellular (part 1 of 2)
Organism: Enterococcus faecium UAA210
158 reactions and 185 genes.

- 1,2-Diacyl-sn-glycerol (dioctadecanoyl, n-C18:0) [extracellular space] → 1,2-Diacyl-sn-glycerol (dioctadecanoyl, n-C18:0) [cytosol]. 1,2 diacylglycerol transport (extracellular to cytoplasm, n-C18:0), no gene assigned.
- 1,5-Diaminopentane [cytosol] → 1,5-Diaminopentane [extracellular space]. 1,5-Diaminopentane (cadaverine) export, no gene assigned.
- 2-Oxobutanoate [extracellular space] + H+ [extracellular space] ⇌ 2-Oxobutanoate [cytosol] + H+ [cytosol]. 2-Oxobutanoate transport via proton symport, reversible, no gene assigned.
- Acetaldehyde [extracellular space] ⇌ Acetaldehyde [cytosol]. Acetaldehyde Reversible Transport, no gene assigned. MetaNetX MNXR95212.
- N-acetyl-D-glucosamine [extracellular space] + H+ [extracellular space] → N-acetyl-D-glucosamine [cytosol] + H+ [cytosol]. N-acetylglucosamine transport via proton symport irreversible, no gene assigned.
- N-acetyl-D-glucosamine [extracellular space] + Phosphoenolpyruvate [cytosol] → N-acetyl-D-glucosamine 6-phosphate(2-) [cytosol] + Pyruvate [cytosol]. N-Acetyl-D-glucosamine transport via PEP:Pyr PTS (EC 2.7.1.69), encoded by (UE9_RS05970 or UE9_RS11930 or UE9_RS12625) and (UE9_RS05970 or UE9_RS12625 or UE9_RS11930) and unknown gene and UE9_RS09630. MetaNetX MNXR81468.
- (R)-Acetoin [extracellular space] ⇌ (R)-Acetoin [cytosol]. R acetoin diffusion, no gene assigned.
- Acetate [extracellular space] ⇌ Acetate [cytosol]. acetate transporter, no gene assigned.
- Adenosine [extracellular space] + H+ [extracellular space] ⇌ Adenosine [cytosol] + H+ [cytosol]. Adenosine Transport Cnt3, no gene assigned. MetaNetX MNXR491.
- Adenosylcobalamin [extracellular space] + ATP [cytosol] + H2O [cytosol] → Adenosylcobalamin [cytosol] + ADP [cytosol] + H+ [cytosol] + phosphate [cytosol]. Adenosylcobalamin transport via ABC system, encoded by 1158635.3.975_58.peg. MetaNetX MNXR79875.
- L-alanyl-L-aspartate [extracellular space] + ATP [cytosol] + H2O [cytosol] → ADP [cytosol] + L-alanyl-L-aspartate [cytosol] + H+ [cytosol] + phosphate [cytosol]. L-alanyl-L-aspartate transport via ABC system, encoded by (UE9_RS07960 or UE9_RS03940) or (UE9_RS03950 or UE9_RS07950) or (UE9_RS03935 or UE9_RS07955) or (UE9_RS07935 or UE9_RS03955). MetaNetX MNXR66728.
- L-alanyl-L-glutamine [extracellular space] + ATP [cytosol] + H2O [cytosol] → ADP [cytosol] + L-alanyl-L-glutamine [cytosol] + H+ [cytosol] + phosphate [cytosol]. L-alanyl-L-glutamine transport via ABC system, encoded by (UE9_RS07960 or UE9_RS03940) or (UE9_RS03950 or UE9_RS07950) or (UE9_RS03935 or UE9_RS07955) or (UE9_RS03955 or UE9_RS07935). MetaNetX MNXR66733.
- L-alanyl-L-glutamate [extracellular space] + ATP [cytosol] + H2O [cytosol] → ADP [cytosol] + L-alanyl-L-glutamate [cytosol] + H+ [cytosol] + phosphate [cytosol]. L-alanyl-L-glutamate transport via ABC system, encoded by (UE9_RS07960 or UE9_RS03940) or (UE9_RS03950 or UE9_RS07950) or (UE9_RS03935 or UE9_RS07955) or (UE9_RS03955 or UE9_RS07935). MetaNetX MNXR27782.
- L-alanylglycine [extracellular space] + ATP [cytosol] + H2O [cytosol] → ADP [cytosol] + L-alanylglycine [cytosol] + H+ [cytosol] + phosphate [cytosol]. L-alanylglycine transport via ABC system, encoded by (UE9_RS07960 or UE9_RS03940) or (UE9_RS03950 or UE9_RS07950) or (UE9_RS07955 or UE9_RS03935) or (UE9_RS03955 or UE9_RS07935). MetaNetX MNXR66734.
- L-alanyl-L-histidine [extracellular space] + ATP [cytosol] + H2O [cytosol] → ADP [cytosol] + L-alanyl-L-histidine [cytosol] + H+ [cytosol] + phosphate [cytosol]. L-alanyl-L-histidine transport via ABC system, encoded by (UE9_RS03940 or UE9_RS07960) or (UE9_RS03950 or UE9_RS07950) or (UE9_RS03935 or UE9_RS07955) or (UE9_RS07935 or UE9_RS03955). MetaNetX MNXR66735.
- L-alanyl-L-leucine [extracellular space] + ATP [cytosol] + H2O [cytosol] → ADP [cytosol] + L-alanyl-L-leucine [cytosol] + H+ [cytosol] + phosphate [cytosol]. L-alanyl-L-leucine transport via ABC system, encoded by (UE9_RS03940 or UE9_RS07960) or (UE9_RS07950 or UE9_RS03950) or (UE9_RS07955 or UE9_RS03935) or (UE9_RS03955 or UE9_RS07935). MetaNetX MNXR66736.
- L-alanine [extracellular space] ⇌ L-alanine [cytosol]. Transport of Alanine via Pat4, encoded by 1158635.3.169.peg or 1158635.3.387.peg or 1158635.3.1919.peg.
- L-alanyl-L-threonine [extracellular space] + ATP [cytosol] + H2O [cytosol] → ADP [cytosol] + L-alanyl-L-threonine [cytosol] + H+ [cytosol] + phosphate [cytosol]. L-alanyl-L-threonine transport via ABC system, encoded by (UE9_RS03940 or UE9_RS07960) or (UE9_RS03950 or UE9_RS07950) or (UE9_RS03935 or UE9_RS07955) or (UE9_RS03955 or UE9_RS07935). MetaNetX MNXR79909.
- Arbutin [extracellular space] + Phosphoenolpyruvate [cytosol] → Arbutin 6-phosphate [cytosol] + Pyruvate [cytosol]. arbutin transport via PEP:Pyr PTS, encoded by UE9_RS09630 and (UE9_RS13570 or UE9_RS08640 or UE9_RS14735) and (UE9_RS13570 or UE9_RS14735 or UE9_RS08640) and (UE9_RS08640 or UE9_RS14735 or UE9_RS13570) and unknown gene. MetaNetX MNXR27756.
- L-arabinose [extracellular space] + ATP [cytosol] + H2O [cytosol] → ADP [cytosol] + L-arabinose [cytosol] + H+ [cytosol] + phosphate [cytosol]. L-arabinose transport via ABC system (EC 3.6.3.17), encoded by (UE9_RS04795 and UE9_RS04790 and UE9_RS04785) or UE9_RS08010 or UE9_RS10900 or UE9_RS10895 or UE9_RS10890. MetaNetX MNXR774.
- L-arabinose [extracellular space] + H+ [extracellular space] ⇌ L-arabinose [cytosol] + H+ [cytosol]. L-arabinose transport via proton symport, encoded by UE9_RS07635. MetaNetX MNXR775.
- L-arginine [extracellular space] + H+ [extracellular space] → L-arginine [cytosol] + H+ [cytosol]. L arginine transport in via proton symport, no gene assigned. MetaNetX MNXR786.
- L-arginine [extracellular space] + Ornithine [cytosol] ⇌ L-arginine [cytosol] + Ornithine [extracellular space]. Y+Lat2 Utilized Transport, encoded by 1158635.3.1303.peg or 1158635.3.1908.peg or 1158635.3.1998.peg. MetaNetX MNXR30738.
- Arsenobetaine [extracellular space] + ATP [cytosol] + H2O [cytosol] → ADP [cytosol] + Arsenobetaine [cytosol] + H+ [cytosol] + phosphate [cytosol]. arsenobetaine transport in via ABC system, encoded by UE9_RS05065 and UE9_RS05070 and UE9_RS05065. MetaNetX MNXR79898.
- ATP [cytosol] + Biotin [extracellular space] + H2O [cytosol] → ADP [cytosol] + Biotin [cytosol] + H+ [cytosol] + phosphate [cytosol]. Biotin transport via ABC system, encoded by 1158635.3.147_16.peg. MetaNetX MNXR27598.
- calcium(2+) [extracellular space] + H+ [cytosol] → calcium(2+) [cytosol] + H+ [extracellular space]. Calcium transport via proton antiport, irreversible, no gene assigned. MetaNetX MNXR1036.
- ATP [cytosol] + Cadmium [cytosol] + H2O [cytosol] → ADP [cytosol] + Cadmium [extracellular space] + H+ [cytosol] + phosphate [cytosol]. cadmium transport out via ABC system (EC 3.6.3.3, 3.6.3.46), encoded by UE9_RS10740 or UE9_RS09770 or UE9_RS13380 or UE9_RS13235 or UE9_RS13210 or UE9_RS13205. MetaNetX MNXR19981.
- Cadmium [cytosol] + H+ [extracellular space] + potassium [extracellular space] ⇌ Cadmium [extracellular space] + H+ [cytosol] + potassium [cytosol]. cadmium transport out via antiport, reversible, encoded by UE9_RS09535. MetaNetX MNXR79902.
- potassium [extracellular space] ⇌ potassium [cytosol]. potassium transport via uniport reversible (facilitated diffusion), no gene assigned. MetaNetX MNXR3189.
- H+ [extracellular space] + potassium [cytosol] → H+ [cytosol] + potassium [extracellular space]. potassium proton antiporter irreversible, encoded by UE9_RS14020 or UE9_RS09515.
- H+ [extracellular space] + potassium [extracellular space] + Zinc [cytosol] ⇌ H+ [cytosol] + potassium [cytosol] + Zinc [extracellular space]. Zinc transport out via antiport, encoded by UE9_RS09535. MetaNetX MNXR27629.
- ATP [cytosol] + H2O [cytosol] + Zinc [extracellular space] → ADP [cytosol] + H+ [cytosol] + phosphate [cytosol] + Zinc [cytosol]. zinc transport via ABC system (EC 3.6.3.5), encoded by UE9_RS05775 and UE9_RS05765 and UE9_RS05770. MetaNetX MNXR5385.
- cellobiose [extracellular space] + Phosphoenolpyruvate [cytosol] → 6-Phospho-beta-D-glucosyl-(1,4)-D-glucose [cytosol] + Pyruvate [cytosol]. cellobiose transport via PEPPyr PTS, encoded by ((UE9_RS04750 or UE9_RS06935 or UE9_RS09305) and (UE9_RS06920 or UE9_RS11910 or UE9_RS11655 or UE9_RS06940 or UE9_RS04985 or UE9_RS17040 or UE9_RS04760 or UE9_RS09310)) or (UE9_RS13755 or UE9_RS04740 or UE9_RS06930 or UE9_RS09300). MetaNetX MNXR66727.
- ATP [cytosol] + L-cysteinylglycine [extracellular space] + H2O [cytosol] → ADP [cytosol] + L-cysteinylglycine [cytosol] + H+ [cytosol] + phosphate [cytosol]. L-cysteinylglycine transport via ABC system, encoded by (UE9_RS03940 or UE9_RS07960) or (UE9_RS07950 or UE9_RS03950) or (UE9_RS07955 or UE9_RS03935) or (UE9_RS03955 or UE9_RS07935). MetaNetX MNXR1130.
- ATP [cytosol] + Choline [extracellular space] + H2O [cytosol] → ADP [cytosol] + Choline [cytosol] + H+ [cytosol] + phosphate [cytosol]. choline transport via ABC system, encoded by UE9_RS04435 and UE9_RS04445 and UE9_RS04440 and UE9_RS04450. MetaNetX MNXR1145.
- Choline [extracellular space] + H+ [extracellular space] ⇌ Choline [cytosol] + H+ [cytosol]. choline transport via proton symport, reversible, encoded by UE9_RS07790. MetaNetX MNXR1146.
- ATP [cytosol] + Choline sulfate [extracellular space] + H2O [cytosol] → ADP [cytosol] + Choline sulfate [cytosol] + H+ [cytosol] + phosphate [cytosol]. Choline ABC transport, encoded by UE9_RS04450 and UE9_RS04445 and UE9_RS04440 and UE9_RS04435. MetaNetX MNXR1157.
- CO2 [extracellular space] ⇌ CO2 [cytosol]. CO2 Transporter via Diffusion, no gene assigned. MetaNetX MNXR96810.
- Co2+ [cytosol] ⇌ Co2+ [extracellular space]. cobalt transport in/out via permease (no H+), encoded by UE9_RS09175. MetaNetX MNXR82021.
- ATP [cytosol] + L-Carnitine [extracellular space] + H2O [cytosol] → ADP [cytosol] + L-Carnitine [cytosol] + H+ [cytosol] + phosphate [cytosol]. L-carnitine transport via ABC system, encoded by UE9_RS04450 and UE9_RS04445 and UE9_RS04440 and UE9_RS04435. MetaNetX MNXR93923.
- ATP [cytosol] + crotonobetaine [extracellular space] + H2O [cytosol] → ADP [cytosol] + crotonobetaine [cytosol] + H+ [cytosol] + phosphate [cytosol]. Crotono-betaine ABC transport, encoded by UE9_RS05070 and UE9_RS05065 and UE9_RS05065. MetaNetX MNXR1315.
- D-alanine [extracellular space] + H+ [extracellular space] ⇌ D-alanine [cytosol] + H+ [cytosol]. D-Alanine Transport via Proton Symport, encoded by (UE9_RS04190 or UE9_RS07000) or ((UE9_RS04190 or UE9_RS07000) and unknown gene). MetaNetX MNXR97135.
- ATP [cytosol] + Gemcitabine [extracellular space] + H2O [cytosol] → ADP [cytosol] + Gemcitabine [cytosol] + H+ [cytosol] + phosphate [cytosol]. Gemcitabine (2,2-difluorodeoxycytidine) Purine nucleoside ABC transporter, no gene assigned.
- 2,2-Difluorodeoxyuridine [cytosol] → 2,2-Difluorodeoxyuridine [extracellular space]. 2,2-Difluorodeoxyuridine export, no gene assigned.
- L-dopa [extracellular space] + Dopamine [cytosol] ⇌ L-dopa [cytosol] + Dopamine [extracellular space]. L-Dopa/Dopamine antiport, encoded by 1158635.3.386.peg or 1158635.3.441.peg.
- L-dopa [extracellular space] + Dopamine [cytosol] + H+ [cytosol] + Sodium [extracellular space] ⇌ L-dopa [cytosol] + Dopamine [extracellular space] + H+ [extracellular space] + Sodium [cytosol]. L-Dopa/Dopamine antiport via Na+ and proton, encoded by 1158635.3.442.peg.
- ATP [cytosol] + 2-deoxy-D-ribose [extracellular space] + H2O [cytosol] → ADP [cytosol] + 2-deoxy-D-ribose [cytosol] + H+ [cytosol] + phosphate [cytosol]. Deoxyribose transport via ABC system, encoded by unknown gene and UE9_RS07455 and unknown genes. MetaNetX MNXR53371.
- H+ [extracellular space] + D-serine [extracellular space] ⇌ H+ [cytosol] + D-serine [cytosol]. d_Serine transport via proton symport, encoded by UE9_RS04190 or UE9_RS07000. MetaNetX MNXR1803.
- H+ [extracellular space] + D-lactate [extracellular space] ⇌ H+ [cytosol] + D-lactate [cytosol]. D-Lactate Transport via Proton Symport, no gene assigned. MetaNetX MNXR97838.
- Ethanol [extracellular space] + H+ [extracellular space] ⇌ Ethanol [cytosol] + H+ [cytosol]. ethanol reversible transport via proton symport, no gene assigned.
- ATP [cytosol] + Fe2+ [extracellular space] + H2O [cytosol] → ADP [cytosol] + Fe2+ [cytosol] + H+ [cytosol] + phosphate [cytosol]. iron (II) transport via ABC system, encoded by UE9_RS05085. MetaNetX MNXR2211.
- ATP [cytosol] + Fe3+ [extracellular space] + H2O [cytosol] → ADP [cytosol] + Fe3+ [cytosol] + H+ [cytosol] + phosphate [cytosol]. iron (III) transport via ABC system (EC 3.6.3.30), no gene assigned. MetaNetX MNXR2227.
- ATP [cytosol] + Ferrichrome [extracellular space] + H2O [cytosol] → ADP [cytosol] + Ferrichrome [cytosol] + H+ [cytosol] + phosphate [cytosol]. Ferrichrome transport via ABC module, encoded by UE9_RS04000 and UE9_RS03990 and UE9_RS04005. MetaNetX MNXR2233.
- Formate [extracellular space] + H+ [extracellular space] ⇌ Formate [cytosol] + H+ [cytosol]. formate transport in via proton symport, encoded by UE9_RS04100. MetaNetX MNXR2278.
- D-Fructose [extracellular space] + Phosphoenolpyruvate [cytosol] → D-Fructose 1-phosphate [cytosol] + Pyruvate [cytosol]. D-fructose transport via PEP:Pyr PTS, encoded by UE9_RS09630 and (UE9_RS08865 or UE9_RS12265) and (UE9_RS12265 or UE9_RS08860 or UE9_RS08865) and (UE9_RS08865 or UE9_RS12265 or UE9_RS15800) and unknown gene. MetaNetX MNXR82881.
- D-Fructose [extracellular space] ⇌ D-Fructose [cytosol]. Transport of D-Fructose via Uniport, no gene assigned. MetaNetX MNXR99663.
- Fumarate [extracellular space] + H+ [extracellular space] ⇌ Fumarate [cytosol] + H+ [cytosol]. fumarate reversible transport via symport, encoded by UE9_RS11810. MetaNetX MNXR2345.
- galactitol [extracellular space] + Phosphoenolpyruvate [cytosol] → Galactitol 1-phosphate [cytosol] + Pyruvate [cytosol]. Galactitol transport via PEP:Pyr PTS, encoded by unknown gene and UE9_RS11685 and UE9_RS11695 and UE9_RS11690 and UE9_RS09630. MetaNetX MNXR2532.
- ATP [cytosol] + D-Galactose [extracellular space] + H2O [cytosol] → ADP [cytosol] + D-Galactose [cytosol] + H+ [cytosol] + phosphate [cytosol]. D-galactose transport via ABC system (EC 3.6.3.17), no gene assigned. MetaNetX MNXR50923.
- D-Galactose [extracellular space] ⇌ D-Galactose [cytosol]. Galactose Transport (Uniport), no gene assigned. MetaNetX MNXR100025.
- D-Galactose [extracellular space] + 2 H+ [extracellular space] → D-Galactose [cytosol] + 2 H+ [cytosol]. D-Galactose Transport via Proton Symport, encoded by UE9_RS07635.
- D-Glucosamine [extracellular space] + Phosphoenolpyruvate [cytosol] → D-Glucosamine 6-phosphate [cytosol] + Pyruvate [cytosol]. D-glucosamine transport via PEP:Pyr PTS, encoded by UE9_RS09630 and unknown gene. MetaNetX MNXR2545.
- ATP [cytosol] + gamma-butyrobetaine [extracellular space] + H2O [cytosol] → ADP [cytosol] + gamma-butyrobetaine [cytosol] + H+ [cytosol] + phosphate [cytosol]. gbbtn[c] ABC transport, encoded by UE9_RS05065 and UE9_RS05070 and UE9_RS05065. MetaNetX MNXR93926.
- ATP [cytosol] + D-glucose [extracellular space] + H2O [cytosol] → ADP [cytosol] + D-glucose [cytosol] + H+ [cytosol] + phosphate [cytosol]. D-glucose transport via ABC system (EC 3.6.3.17), encoded by (UE9_RS04790 and UE9_RS04795 and UE9_RS04785) or UE9_RS08010. MetaNetX MNXR93922.
- D-glucose [extracellular space] + Phosphoenolpyruvate [cytosol] → D-Glucose 6-phosphate [cytosol] + Pyruvate [cytosol]. D-glucose transport via PEP:Pyr PTS, encoded by (UE9_RS09630 and unknown genes or (UE9_RS07290 and UE9_RS07290). MetaNetX MNXR93928.
- ATP [cytosol] + L-glutamine [extracellular space] + H2O [cytosol] → ADP [cytosol] + L-glutamine [cytosol] + H+ [cytosol] + phosphate [cytosol]. L-glutamine transport via ABC system (EC 3.6.3.21), encoded by UE9_RS10470 and unknown gene and UE9_RS12425. MetaNetX MNXR2704.
- 4-Aminobutanoate [cytosol] + L-glutamate [extracellular space] ⇌ 4-Aminobutanoate [extracellular space] + L-glutamate [cytosol]. 4-aminobutyrate/glutamate antiport, encoded by UE9_RS16095. MetaNetX MNXR31598.
- ATP [cytosol] + Glycyl-L-asparagine [extracellular space] + H2O [cytosol] → ADP [cytosol] + Glycyl-L-asparagine [cytosol] + H+ [cytosol] + phosphate [cytosol]. Glycyl-L-asparagine transport via ABC system, encoded by (UE9_RS03940 or UE9_RS07960) or (UE9_RS03950 or UE9_RS07950) or (UE9_RS07955 or UE9_RS03935) or (UE9_RS03955 or UE9_RS07935). MetaNetX MNXR66738.
- ATP [cytosol] + Glycyl-L-aspartate [extracellular space] + H2O [cytosol] → ADP [cytosol] + Glycyl-L-aspartate [cytosol] + H+ [cytosol] + phosphate [cytosol]. Glycyl-L-aspartate transport via ABC system, encoded by (UE9_RS03940 or UE9_RS07960) or (UE9_RS07950 or UE9_RS03950) or (UE9_RS07955 or UE9_RS03935) or (UE9_RS03955 or UE9_RS07935). MetaNetX MNXR66732.
- ATP [cytosol] + glycine betaine [extracellular space] + H2O [cytosol] → ADP [cytosol] + glycine betaine [cytosol] + H+ [cytosol] + phosphate [cytosol]. Glycine betaine transport via ABC system, encoded by (UE9_RS05065 and UE9_RS05065 and UE9_RS05070) or UE9_RS11170 or UE9_RS11175 or UE9_RS05070. MetaNetX MNXR2744.
- ATP [cytosol] + Gly-Cys [extracellular space] + H2O [cytosol] → ADP [cytosol] + Gly-Cys [cytosol] + H+ [cytosol] + phosphate [cytosol]. Gly-Cys ABC transporter, encoded by (UE9_RS07960 or UE9_RS03940) or (UE9_RS07950 or UE9_RS03950) or (UE9_RS07955 or UE9_RS03935) or (UE9_RS03955 or UE9_RS07935). MetaNetX MNXR29608.
- Glycerol [cytosol] ⇌ Glycerol [extracellular space]. Glycerol Transport via Channel, encoded by UE9_RS07150 or UE9_RS04055. MetaNetX MNXR100343.
- ATP [cytosol] + Glycyl-L-glutamine [extracellular space] + H2O [cytosol] → ADP [cytosol] + Glycyl-L-glutamine [cytosol] + H+ [cytosol] + phosphate [cytosol]. Glycyl-L-glutamine transport via ABC system, encoded by (UE9_RS07960 or UE9_RS03940) or (UE9_RS03950 or UE9_RS07950) or (UE9_RS07955 or UE9_RS03935) or (UE9_RS07935 or UE9_RS03955). MetaNetX MNXR66739.
- ATP [cytosol] + Glycyl-L-glutamate [extracellular space] + H2O [cytosol] → ADP [cytosol] + Glycyl-L-glutamate [cytosol] + H+ [cytosol] + phosphate [cytosol]. Glycyl-L-glutamate transport via ABC system, encoded by (UE9_RS07960 or UE9_RS03940) or (UE9_RS03950 or UE9_RS07950) or (UE9_RS07955 or UE9_RS03935) or (UE9_RS07935 or UE9_RS03955). MetaNetX MNXR66729.
- Glycylleucine [extracellular space] + H+ [extracellular space] → Glycylleucine [cytosol] + H+ [cytosol]. Transport of Glycylleucine by the Apical Pept1 Amino Acid Transporters, encoded by (UE9_RS07960 or UE9_RS03940) or (UE9_RS07950 or UE9_RS03950) or (UE9_RS03935 or UE9_RS07955) or (UE9_RS07935 or UE9_RS03955). MetaNetX MNXR100350.
- ATP [cytosol] + Glycyl-L-methionine [extracellular space] + H2O [cytosol] → ADP [cytosol] + Glycyl-L-methionine [cytosol] + H+ [cytosol] + phosphate [cytosol]. Glycyl-L-methionine transport via ABC system, encoded by (UE9_RS03940 or UE9_RS07960) or (UE9_RS07950 or UE9_RS03950) or (UE9_RS03935 or UE9_RS07955) or (UE9_RS03955 or UE9_RS07935). MetaNetX MNXR66730.
- ATP [cytosol] + Glycylphenylalanine [extracellular space] + H2O [cytosol] → ADP [cytosol] + Glycylphenylalanine [cytosol] + H+ [cytosol] + phosphate [cytosol]. Glycyl-L-phenylalanine transport via ABC system, encoded by (UE9_RS07960 or UE9_RS03940) or (UE9_RS07950 or UE9_RS03950) or (UE9_RS07955 or UE9_RS03935) or (UE9_RS07935 or UE9_RS03955). MetaNetX MNXR29610.